One subsystem of Aliivibrio_sp_S50_bc45_testmultiplegenomes (TheMEMOLab/SalmonMicrobialGenomeAtlas_SMGA), a genome-scale metabolic model of an organism or community that the file does not name: 23 reactions and 15 genes.
The model file names no subsystems; reactions are grouped by the subsystem or pathway that their identifiers have in BiGG, VMH, KEGG or MetaCyc, so a group may be only a fragment of its pathway.

reaction | equation | compartment | EC | gene rule | PMID
5 aminolevulinate hydro lyase adding 5 aminolevulinate and cyclizing porphobilinogen forming | 2 5-Amino-4-oxopentanoate -> 2 H2O + H+ + Porphobilinogen | cytosol | 4.2.1.24 | Aliivibrio_sp._S50_bc45__testmultiplegenomes.RAST.CDS.584 | -
porphobilinogen 4 2 carboxyethyl 3 carboxymethylpyrrol 2 ylmethyltransferase hydrolysing | H2O + 4 Porphobilinogen -> 4 Ammonium + Hydroxymethylbilane | cytosol | 2.5.1.61, 4.3.1.8 | Aliivibrio_sp._S50_bc45__testmultiplegenomes.RAST.CDS.596 | -
Hydroxymethylbilane hydro lyasecyclizing | Hydroxymethylbilane <-> H2O + Uroporphyrinogen III | cytosol | 4.2.1.75 | Aliivibrio_sp._S50_bc45__testmultiplegenomes.RAST.CDS.595 | -
Uroporphyrinogen III carboxy lyase | 4 H+ + Uroporphyrinogen III -> 4 CO2 + Coproporphyrinogen III | cytosol | 4.1.1.37 | Aliivibrio_sp._S50_bc45__testmultiplegenomes.RAST.CDS.369 | -
Coproporphyrinogen oxygen oxidoreductasedecarboxylating | 2 H+ + O2 + Coproporphyrinogen III -> 2 H2O + 2 CO2 + Protoporphyrinogen IX | cytosol | 1.3.3.3 | Aliivibrio_sp._S50_bc45__testmultiplegenomes.RAST.CDS.3062 | -
coproporphyrinogen III S adenosyl L methionine oxidoreductasedecarboxylating | 2 S-Adenosyl-L-methionine + Coproporphyrinogen III -> 2 CO2 + 2 L-Methionine + Protoporphyrinogen IX + 2 5'-Deoxyadenosine | cytosol | 1.3.98.3, 1.3.99.22 | Aliivibrio_sp._S50_bc45__testmultiplegenomes.RAST.CDS.609 | -
ATP cobIalamin Co beta adenosyltransferase | ATP + Cob(I)alamin -> Inorganic triphosphate + Adenosylcobalamin | cytosol | 2.5.1.17 | Aliivibrio_sp._S50_bc45__testmultiplegenomes.RAST.CDS.3934 or (Aliivibrio_sp._S50_bc45__testmultiplegenomes.RAST.CDS.2455 or Aliivibrio_sp._S50_bc45__testmultiplegenomes.RAST.CDS.3788) | -
S 4 Amino 5 oxopentanoate 4 5 aminomutase | 5-Amino-4-oxopentanoate <-> L-Glutamate 1-semialdehyde | cytosol | 5.4.3.8 | Aliivibrio_sp._S50_bc45__testmultiplegenomes.RAST.CDS.981 | -
S Adenosyl L methionine uroporphyrin III C methyltransferase | 2 H+ + Siroheme <-> Fe2+ + Sirohydrochlorin | cytosol | 4.99.1.4 | Aliivibrio_sp._S50_bc45__testmultiplegenomes.RAST.CDS.2181 | -
protoheme ferro lyase protoporphyrin forming | Fe2+ + Protoporphyrin <-> 2 H+ + Protoheme | cytosol | 4.99.1.1 | Aliivibrio_sp._S50_bc45__testmultiplegenomes.RAST.CDS.1334 | -
S Adenosyl L methionine uroporphyrin III C methyltransferase | NAD+ + Dihydrosirohydrochlorin <-> 2 H+ + NADH + Sirohydrochlorin | cytosol | 1.3.1.76 | Aliivibrio_sp._S50_bc45__testmultiplegenomes.RAST.CDS.2181 | -
Nicotinate nucleotide dimethylbenzimidazole phospho D ribosyltransferase | Nicotinate D-ribonucleotide + 5,6-Dimethylbenzimidazole -> H+ + Nicotinate + N1-(5-Phospho-alpha-D-ribosyl)-5,6-dimethylbenzimidazole | cytosol | 2.4.2.21 | unknown gene | -
R04594 | H2O + N1-(5-Phospho-alpha-D-ribosyl)-5,6-dimethylbenzimidazole -> Phosphate + N1-(alpha-D-ribosyl)-5,6-dimethylbenzimidazole | cytosol | 3.1.3.73 | unknown gene | -
R05223 | N1-(alpha-D-ribosyl)-5,6-dimethylbenzimidazole + Adenosine-GDP-cobinamide -> H+ + GMP + Adenosylcobalamin | cytosol | 2.7.8.26 | unknown gene | -
Uroporphyrinogen I carboxy lyase | 4 H+ + Uroporphyrinogen I(8-) -> 4 CO2 + Coproporphyrinogen I | cytosol | 4.1.1.37 | Aliivibrio_sp._S50_bc45__testmultiplegenomes.RAST.CDS.369 | -
ATP cobIyrinic acid a c diamide Cobeta adenosyltransferase | ATP + H+ + Cob(I)yrinate a,c diamide -> Inorganic triphosphate + Adenosyl cobyrinate diamide | cytosol | 2.5.1.17 | Aliivibrio_sp._S50_bc45__testmultiplegenomes.RAST.CDS.3934 or (Aliivibrio_sp._S50_bc45__testmultiplegenomes.RAST.CDS.3788 or Aliivibrio_sp._S50_bc45__testmultiplegenomes.RAST.CDS.2455) | -
R05225 | 4 ATP + 4 H2O + 4 L-Glutamine + Adenosyl cobyrinate diamide -> 4 H+ + 4 ADP + 4 Phosphate + 4 L-Glutamate + Adenosyl-cobyric acid | cytosol | 6.3.5.10 | Aliivibrio_sp._S50_bc45__testmultiplegenomes.RAST.CDS.4032 | -
adenosylcobyric acid R 1 aminopropan 2 yl phosphate ligase | ATP + Adenosyl-cobyric acid + D-1-Aminopropan-2-ol O-phosphate -> H+ + ADP + Phosphate + Adenosyl cobinamide phosphate | cytosol | 6.3.1.10 | Aliivibrio_sp._S50_bc45__testmultiplegenomes.RAST.CDS.987 | -
R05222 | GTP + Adenosyl cobinamide phosphate -> H+ + Diphosphate + Adenosine-GDP-cobinamide | cytosol | 2.7.7.62 | unknown gene | -
adenosylcobyric acid R 1 aminopropan 2 ol ligase ADP forming | ATP + Adenosyl-cobyric acid + 1-Aminopropan-2-ol -> H+ + ADP + Phosphate + Adenosyl cobinamide | cytosol | 6.3.1.10 | Aliivibrio_sp._S50_bc45__testmultiplegenomes.RAST.CDS.987 | -
R05221 | ATP + Adenosyl cobinamide -> H+ + ADP + Adenosyl cobinamide phosphate | cytosol | 2.7.1.156 | Aliivibrio_sp._S50_bc45__testmultiplegenomes.RAST.CDS.1702 | -
R06558 | GTP + Adenosyl cobinamide -> H+ + GDP + Adenosyl cobinamide phosphate | cytosol | 2.7.1.156 | Aliivibrio_sp._S50_bc45__testmultiplegenomes.RAST.CDS.1702 | -
ATP cobinamide Cobeta adenosyltransferase | ATP + H+ + Cobinamide -> Inorganic triphosphate + Adenosyl cobinamide | cytosol | 2.5.1.17 | Aliivibrio_sp._S50_bc45__testmultiplegenomes.RAST.CDS.3934 or (Aliivibrio_sp._S50_bc45__testmultiplegenomes.RAST.CDS.3788 or Aliivibrio_sp._S50_bc45__testmultiplegenomes.RAST.CDS.2455) | -

Genes: Aliivibrio_sp._S50_bc45__testmultiplegenomes.RAST.CDS.584, Aliivibrio_sp._S50_bc45__testmultiplegenomes.RAST.CDS.596, Aliivibrio_sp._S50_bc45__testmultiplegenomes.RAST.CDS.1334, Aliivibrio_sp._S50_bc45__testmultiplegenomes.RAST.CDS.3934, Aliivibrio_sp._S50_bc45__testmultiplegenomes.RAST.CDS.2455, Aliivibrio_sp._S50_bc45__testmultiplegenomes.RAST.CDS.3788, Aliivibrio_sp._S50_bc45__testmultiplegenomes.RAST.CDS.981, Aliivibrio_sp._S50_bc45__testmultiplegenomes.RAST.CDS.2181, Aliivibrio_sp._S50_bc45__testmultiplegenomes.RAST.CDS.595, Aliivibrio_sp._S50_bc45__testmultiplegenomes.RAST.CDS.369, Aliivibrio_sp._S50_bc45__testmultiplegenomes.RAST.CDS.3062, Aliivibrio_sp._S50_bc45__testmultiplegenomes.RAST.CDS.1702, Aliivibrio_sp._S50_bc45__testmultiplegenomes.RAST.CDS.4032, Aliivibrio_sp._S50_bc45__testmultiplegenomes.RAST.CDS.987, Aliivibrio_sp._S50_bc45__testmultiplegenomes.RAST.CDS.609

Subsystem: Porphyrin and chlorophyll metabolism